filtered-Reactions.tbl (DriesClose/Validation-PaRMMoSaHN): Entner-Doudoroff pathway III (semi-phosphorylative)
Organism: an organism or community that the file does not name
12 reactions and 5 genes.

reaction | equation | compartment | EC | gene rule | PMID
rxn00459_c0: 2-phospho-D-glycerate hydro-lyase (phosphoenolpyruvate-forming) | 2-Phospho-D-glycerate <=> H2O + Phosphoenolpyruvate | cytosol | 4.2.1.11 | OCPOBL_03835 | -
rxn00148_c0: ATP:pyruvate 2-O-phosphotransferase | H+ + ADP + Phosphoenolpyruvate => Pyruvate + ATP | cytosol | 2.7.1.40 | OCPOBL_28815 | -
rxn00304_c0: GTP:pyruvate 2-O-phosphotransferase | H+ + Phosphoenolpyruvate + GDP => Pyruvate + GTP | cytosol | 2.7.1.40 | OCPOBL_28815 | -
rxn00411_c0: CTP:pyruvate 2-O-phosphotransferase | H+ + Phosphoenolpyruvate + CDP => Pyruvate + CTP | cytosol | 2.7.1.40 | OCPOBL_28815 | -
rxn00460_c0: UTP:pyruvate 2-O-phosphotransferase | H+ + UDP + Phosphoenolpyruvate => Pyruvate + UTP | cytosol | 2.7.1.40 | OCPOBL_28815 | -
rxn00517_c0: ITP:pyruvate 2-O-phosphotransferase | H+ + Phosphoenolpyruvate + IDP => Pyruvate + ITP | cytosol | 2.7.1.40 | OCPOBL_28815 | -
rxn00840_c0: dATP:pyruvate 2-O-phosphotransferase | H+ + Phosphoenolpyruvate + dADP => Pyruvate + dATP | cytosol | 2.7.1.40 | OCPOBL_28815 | -
rxn01354_c0: dGTP:pyruvate 2-O-phosphotransferase | H+ + Phosphoenolpyruvate + dGDP => Pyruvate + dGTP | cytosol | 2.7.1.40 | OCPOBL_28815 | -
rxn01667_c0: NTP:pyruvate O2-phosphotransferase | H+ + Phosphoenolpyruvate + NDP => Pyruvate + NTP | cytosol | 2.7.1.40 | OCPOBL_28815 | -
rxn01106_c0: 2-Phospho-D-glycerate 2,3-phosphomutase | 2-Phospho-D-glycerate <=> 3-Phosphoglycerate | cytosol | 5.4.2.12 | OCPOBL_03795 | -
rxn01121_c0: D-gluconate hydro-lyase (2-dehydro-3-deoxy-D-gluconate-forming) | GLCN => H2O + 2-keto-3-deoxygluconate | cytosol | 4.2.1.140, 4.2.1.39 | OCPOBL_03230 or OCPOBL_10540 | -
rxn02936_c0: 3-Phospho-D-erythronate hydro-lyase | 3-Phospho-D-erythronate <=> H2O + Phosphoenol-4-deoxy-3-tetrulosonate | cytosol | 4.2.1.11 | OCPOBL_03835 | -